Propanoate metabolism in Lactobacillus sp. UMNPBX3
Subsystem of Lactobacillus sp. UMNPBX3 (Tjmoutinho/Lactobacillus), a genome-scale metabolic model of Lactobacillus sp. UMNPBX3. It holds 9 reactions and 16 genes.
The model file names no subsystems; reactions are grouped by the subsystem or pathway that their identifiers have in BiGG, VMH, KEGG or MetaCyc, so a group may be only a fragment of its pathway.

reaction | equation | compartment | EC | gene rule | PMID
rxn00678_c: (S)-2-Methyl-3-oxopropanoyl-CoA:pyruvate carboxyltransferase | Pyruvate + D-methylmalonyl-CoA ⇌ Oxaloacetate + Propionyl-CoA | cytosol | 2.1.3.1 | 2042044_._3_._peg_._497 | -
rxn00258_c: Malonyl-CoA:pyruvate carboxytransferase | Pyruvate + Malonyl-CoA ⇌ Acetyl-CoA + Oxaloacetate | cytosol | 2.1.3.1 | 2042044_._3_._peg_._497 | -
rxn00670_c: propanoyl-CoA:phosphate propanoyltransferase | Phosphate + Propionyl-CoA ⇌ CoA + Propionyl phosphate | cytosol | 2.3.1.-, 2.3.1.222, 2.3.1.8 | 2042044_._3_._peg_._832 | -
rxn00985_c: ATP:propanoate phosphotransferase | ATP + Propionate ⇌ ADP + Propionyl phosphate | cytosol | 2.7.2.1, 2.7.2.15 | 2042044_._3_._peg_._1847 or 2042044_._3_._peg_._557 | -
rxn01709_c: Propane-1,2-diol hydro-lyase | 1,2-Propanediol → H2O + Propanal | cytosol | 4.2.1.28 | 2042044_._3_._peg_._543 or 2042044_._3_._peg_._545 or 2042044_._3_._peg_._544 | -
rxn01710_c: Propane-1,3-diol:NAD+ 1-oxidoreductase | NADH + H+ + Propanal ⇌ NAD + Optal | cytosol | 1.1.1.1, 1.1.1.202 | 2042044_._3_._peg_._614 | -
rxn00532_c: 3-oxopropanoate:NADP+ oxidoreductase (CoA-malonylating) | NADP + CoA + 3-Oxopropanoate ⇌ NADPH + H+ + Malonyl-CoA | cytosol | 1.2.1.-, 1.2.1.18, 1.2.1.75 | 2042044_._3_._peg_._1361 | -
rxn00741_c: 2-Hydroxybutyrate:NAD+ oxidoreductase | NAD + 2-Hydroxybutyrate ⇌ NADH + H+ + 2-Oxobutyrate | cytosol | 1.1.1.27 | 2042044_._3_._peg_._1045 or 2042044_._3_._peg_._1318 or 2042044_._3_._peg_._1396 or 2042044_._3_._peg_._326 or 2042044_._3_._peg_._62 or 2042044_._3_._peg_._862 or 2042044_._3_._peg_._968 | -
rxn04794_c: propanoyl-CoA:formate C-propanoyltransferase | CoA + 2-Oxobutyrate → Formate + Propionyl-CoA | cytosol | 2.3.1.-, 2.3.1.54 | - | -

Genes: 2042044_._3_._peg_._497, 2042044_._3_._peg_._543, 2042044_._3_._peg_._545, 2042044_._3_._peg_._544, 2042044_._3_._peg_._1361, 2042044_._3_._peg_._832, 2042044_._3_._peg_._1847, 2042044_._3_._peg_._557, 2042044_._3_._peg_._614, 2042044_._3_._peg_._1045, 2042044_._3_._peg_._1318, 2042044_._3_._peg_._1396, 2042044_._3_._peg_._326, 2042044_._3_._peg_._62, 2042044_._3_._peg_._862, 2042044_._3_._peg_._968